EMBL GEMs Streptococcus equinus AG46: Alternate Carbon Metabolism
Organism: Streptococcus equinus AG46
68 reactions and 46 genes.
The model file names no subsystems; reactions are grouped by the subsystem or pathway that their identifiers have in BiGG, VMH, KEGG or MetaCyc, so a group may be only a fragment of its pathway.

1. 5-dehydro-D-gluconate reductase (5DGLCNR), EC 1.1.1.69
   5-Dehydro-D-gluconate + H+ + NADPH <=> D-Gluconate + NADP+  (cytosol)
   Genes: WP_039697986.1

2. Alpha-amylase (AAMYL)
   1,4-alpha-D-glucan => Maltohexaose  (cytosol)
   Genes: WP_045797960.1

3. Amylomaltase (maltohexaose) (AMALT4), EC 2.4.1.25
   Maltose + Maltohexaose => D-Glucose + Maltoheptaose  (cytosol)
   Genes: WP_045797772.1

4. Maltodextrin glucosidase (maltoheptaose) (MLTG5), EC 3.2.1.20
   H2O + Maltoheptaose => D-Glucose + Maltohexaose  (cytosol)
   Genes: WP_045798253.1

5. Maltodextrin glucosidase (maltohexaose) (MLTG4), EC 3.2.1.20
   H2O + Maltohexaose => D-Glucose + Maltopentaose  (cytosol)
   Genes: WP_045798253.1

6. Amylomaltase (maltopentaose) (AMALT3), EC 2.4.1.25
   Maltose + Maltopentaose => D-Glucose + Maltohexaose  (cytosol)
   Genes: WP_045797772.1

7. Maltodextrin phosphorylase (maltohexaose) (MLTP2), EC 2.4.1.1
   Maltohexaose + Phosphate <=> D-Glucose 1-phosphate + Maltopentaose  (cytosol)
   Genes: WP_039698093.1

8. Maltodextrin phosphorylase (maltopentaose) (MLTP1), EC 2.4.1.1
   Maltopentaose + Phosphate <=> D-Glucose 1-phosphate + Maltotetraose  (cytosol)
   Genes: WP_039698093.1

9. Maltodextrin phosphorylase (maltoheptaose) (MLTP3), EC 2.4.1.1
   Maltoheptaose + Phosphate <=> D-Glucose 1-phosphate + Maltohexaose  (cytosol)
   Genes: WP_039698093.1

10. Phosphoglucomutase (PGMT), EC 5.4.2.5
   D-Glucose 1-phosphate <=> D-Glucose 6-phosphate  (cytosol)
   Genes: glmM

11. UDPglucose--hexose-1-phosphate uridylyltransferase (UGLT), EC 2.7.7.12
   Alpha-D-Galactose 1-phosphate + UDPglucose <=> D-Glucose 1-phosphate + UDPgalactose  (cytosol)

12. UDPglucose 4-epimerase (UDPG4E), EC 5.1.3.2
   UDPglucose <=> UDPgalactose  (cytosol)
   Genes: galE

13. Amylomaltase (maltotetraose) (AMALT2), EC 2.4.1.25
   Maltose + Maltotetraose => D-Glucose + Maltopentaose  (cytosol)
   Genes: WP_045797772.1

14. Maltodextrin glucosidase (maltopentaose) (MLTG3), EC 3.2.1.74
   H2O + Maltopentaose => D-Glucose + Maltotetraose  (cytosol)
   Genes: WP_045798253.1

15. Maltodextrin glucosidase (maltotetraose) (MLTG2)
   H2O + Maltotetraose => D-Glucose + Maltotriose  (cytosol)
   Genes: WP_045798253.1

16. Amylomaltase (maltotriose) (AMALT1), EC 2.4.1.25
   Maltose + Maltotriose => D-Glucose + Maltotetraose  (cytosol)
   Genes: WP_045797772.1

17. Maltodextrin glucosidase (maltotriose) (MLTG1), EC 3.2.1.20
   H2O + Maltotriose => D-Glucose + Maltose  (cytosol)
   Genes: WP_045798253.1

18. Arbutin 6-phosphate glucohydrolase (AB6PGH), EC 3.2.1.86
   Arbutin 6-phosphate + H2O => D-Glucose 6-phosphate + Hydroquinone  (cytosol)
   Genes: WP_021142385.1 or WP_033152502.1 or WP_045798515.1

19. Alcohol dehydrogenase (glycerol) (ALCD19), EC 1.1.1.72
   D-Glyceraldehyde + H+ + NADH <=> Glycerol + NAD+  (cytosol)
   Genes: WP_045797737.1

20. Alcohol dehydrogenase (butanol) (ALCD4), EC 1.1.1, 1.1.1.-
   NAD+ + Butanol <=> Butanal + H+ + NADH  (cytosol)
   Genes: adhE or WP_045797737.1

21. Butyraldehyde:ferredoxin oxidoreductase (BUTAFDOR)
   Butanal + H2O + Ferredoxin (oxidized form 4:2) <=> Butyrate (n-C4:0) + 3 H+ + Ferredoxin (reduced form 4:2)  (cytosol)

22. Pyruvate synthase (POR3b)
   2-Oxobutanoate + CoA + Ferredoxin (oxidized form 4:2) <=> CO2 + H+ + Propanoyl-CoA + Ferredoxin (reduced form 4:2)  (cytosol)

23. 3-methyl-2-oxobutanoate dehydrogenase (ferredoxin) (VOR2b)
   3-Methyl-2-oxobutanoate + CoA + Ferredoxin (oxidized form 4:2) <=> CO2 + H+ + Isobutyryl-CoA + Ferredoxin (reduced form 4:2)  (cytosol)

24. Phosphate acetyltransferase (PTA2), EC 2.3.1.8
   Phosphate + Propanoyl-CoA => CoA + Propanoyl phosphate  (cytosol)
   Genes: WP_045797972.1

25. Propionate kinase (PPAKr), EC 2.7.2.15
   ADP + Propanoyl phosphate <=> ATP + Propionate (n-C3:0)  (cytosol)
   Genes: WP_045798327.1

26. Acetate-CoA ligase (ADP-forming) (ACCOAL), EC 6.2.1.13
   ATP + CoA + Propionate (n-C3:0) => ADP + Phosphate + Propanoyl-CoA  (cytosol)

27. N-acetyl-D-mannosamine kinase (AMANK), EC 2.7.1.60
   N-Acetyl-D-mannosamine + ATP => N-Acetyl-D-mannosamine 6-phosphate + ADP + H+  (cytosol)
   Genes: WP_024343743.1

28. N-acetylmannosamine 6-phosphate epimerase (AMANAPEr), EC 5.1.3.9
   N-Acetyl-D-mannosamine 6-phosphate <=> N-Acetyl-D-glucosamine 6-phosphate  (cytosol)

29. N-acetylglucosamine-6-phosphate deacetylase (AGDC), EC 3.5.1.25
   N-Acetyl-D-glucosamine 6-phosphate + H2O => Acetate + D-Glucosamine 6-phosphate  (cytosol)
   Genes: WP_045798203.1

30. L-fucose isomerase (ARABDI), EC 5.3.1.3
   D Arabinose <=> D-Ribulose  (cytosol)
   Genes: WP_045798377.1

31. L-arabinose isomerase (ARAI), EC 5.3.1.4
   L-Arabinose <=> L-Ribulose  (cytosol)
   Genes: WP_099046270.1

32. L-ribulokinase (L-ribulose) (RBK_L1), EC 2.7.1.16
   ATP + L-Ribulose => ADP + H+ + L-Ribulose 5-phosphate  (cytosol)
   Genes: WP_045798295.1

33. L-ribulose-phosphate 4-epimerase (RBP4E), EC 5.1.3.4
   L-Ribulose 5-phosphate <=> D-Xylulose 5-phosphate  (cytosol)
   Genes: WP_021141502.1

34. Arginine deiminase (ARGDr), EC 3.5.3.6
   L-Arginine + H2O => L-Citrulline + Ammonium  (cytosol)
   Genes: ACN0NP_RS08380

35. 6-phospho-beta-glucosidase (BGLA1)
   H2O + 6pgg c => D-Glucose 6-phosphate + D-Glucose  (cytosol)
   Genes: WP_045798515.1

36. Cytidine hydrolase (CYTDH), EC 3.2.2.8
   Cytidine + H2O => Cytosine + D-Ribose  (cytosol)
   Genes: WP_045797714.1

37. Ribokinase (RBK), EC 2.7.1.15
   ATP + D-Ribose => ADP + H+ + Alpha-D-Ribose 5-phosphate  (cytosol)

38. Phosphopentomutase (PPM), EC 5.4.2, 5.4.2.2, 5.4.2.7
   Alpha-D-Ribose 1-phosphate <=> Alpha-D-Ribose 5-phosphate  (cytosol)
   Genes: WP_021142127.1

39. Ribose 5-phosphate phosphatase (R5PP)
   H2O + Alpha-D-Ribose 5-phosphate => Phosphate + D-Ribose  (cytosol)
   Genes: WP_021142388.1

40. Beta-fructofuranosidase (FFSD), EC 3.2.1.26
   H2O + Sucrose 6-phosphate => D-Fructose + D-Glucose 6-phosphate  (cytosol)
   Genes: WP_045798316.1 or WP_045798484.1 or WP_080931012.1

41. Hexokinase (D-fructose:ATP) (HEX7), EC 2.7.1.4
   ATP + D-Fructose => ADP + D-Fructose 6-phosphate + H+  (cytosol)
   Genes: WP_045798486.1

42. D-fructose 6-phosphate phosphatase (F6PP)
   D-Fructose 6-phosphate + H2O => D-Fructose + Phosphate  (cytosol)
   Genes: WP_021142388.1

43. Mannose-6-phosphate isomerase (MAN6PI), EC 5.3.1.8
   D-Mannose 6-phosphate <=> D-Fructose 6-phosphate  (cytosol)
   Genes: WP_024344559.1

44. Fructose-1-phosphate kinase (FRUK), EC 2.7.1.56
   ATP + D-Fructose 1-phosphate => ADP + D-Fructose 1,6-bisphosphate + H+  (cytosol)
   Genes: pfkB

45. Glycerol-3-phosphatase (G3PT), EC 3.1.3.21
   Glycerol 3-phosphate + H2O => Glycerol + Phosphate  (cytosol)
   Genes: WP_021142388.1

46. A-galactosidase (melibiose) (GALS3), EC 3.2.1.22
   H2O + Melibiose => D-Galactose + D-Glucose  (cytosol)
   Genes: WP_045798268.1

47. Galactokinase (GALKr), EC 2.7.1.6
   ATP + D-Galactose <=> ADP + Alpha-D-Galactose 1-phosphate + H+  (cytosol)
   Genes: WP_021141595.1

48. Hydroxypyruvate reductase (NADH) (HPYRRx), EC 1.1.1.81
   H+ + Hydroxypyruvate + NADH => (R)-Glycerate + NAD+  (cytosol)
   Genes: WP_045798061.1

49. L-idonate 5-dehydrogenase (IDOND), EC 1.1.1.366
   5-Dehydro-D-gluconate + H+ + NADH <=> L-Idonate + NAD+  (cytosol)

50. B-galactosidase (LACZ), EC 3.2.1.23
   H2O + Lactose => D-Galactose + D-Glucose  (cytosol)
   Genes: WP_045797734.1

51. 2-Oxobutanoate formate lyase (OBTFL), EC 2.3.1.54
   2-Oxobutanoate + CoA => Formate + Propanoyl-CoA  (cytosol)
   Genes: WP_021142967.1 and pflB

52. Phosphofructokinase (PFK_2), EC 2.7.1.56
   ATP + D-Tagatose 6-phosphate => ADP + H+ + D-Tagatose 1,6-biphosphate  (cytosol)
   Genes: WP_039690839.1 or WP_045798261.1

53. Tagatose-bisphosphate aldolase (TGBPA), EC 4.1.2.40
   D-Tagatose 1,6-biphosphate <=> Dihydroxyacetone phosphate + Glyceraldehyde 3-phosphate  (cytosol)
   Genes: WP_039690328.1

54. Rhamnulose-1-phosphate aldolase (RMPA), EC 4.1.2.19
   L-Rhamnulose 1-phosphate <=> Dihydroxyacetone phosphate + L-Lactaldehyde  (cytosol)
   Genes: WP_045797727.1

55. Lactaldehyde dehydrogenase (LCADi), EC 1.2.1.22
   H2O + L-Lactaldehyde + NAD+ => 2 H+ + L-Lactate + NADH  (cytosol)
   Genes: adhE

56. Phosphoglycolate phosphatase (PGLYCP), EC 3.1.3.18
   2-Phosphoglycolate + H2O => Glycolate + Phosphate  (cytosol)
   Genes: WP_045798112.1 or WP_099046261.1

57. Phosphopentomutase 2 (deoxyribose) (PPM2), EC 5.4.2.7
   2-Deoxy-D-ribose 1-phosphate <=> 2-Deoxy-D-ribose 5-phosphate  (cytosol)
   Genes: WP_021142127.1

58. Deoxyribose-phosphate aldolase (DRPA), EC 4.1.2.4
   2-Deoxy-D-ribose 5-phosphate => Acetaldehyde + Glyceraldehyde 3-phosphate  (cytosol)
   Genes: WP_021142326.1

59. Aldehyde dehydrogenase (acetaldehyde, NAD) (ALDD2x), EC 1.2.1.5
   Acetaldehyde + H2O + NAD+ => Acetate + 2 H+ + NADH  (cytosol)
   Genes: WP_045798091.1

60. L-rhamnose isomerase (RMI), EC 5.3.1.14
   L-Rhamnose <=> L-Rhamnulose  (cytosol)
   Genes: WP_045797726.1

61. Rhamnulokinase (RMK), EC 2.7.1.5
   ATP + L-Rhamnulose => ADP + H+ + L-Rhamnulose 1-phosphate  (cytosol)
   Genes: WP_045797725.1

62. Sucrose hydrolyzing enzyme (SUCR), EC 3.2.1.48
   H2O + Sucrose => D-Fructose + D-Glucose  (cytosol)
   Genes: WP_045798253.1 or WP_045798316.1 or WP_045798484.1

63. Trehalose-6-phosphate hydrolase (TRE6PH), EC 3.2.1.93
   H2O + Alpha,alpha'-Trehalose 6-phosphate => D-Glucose 6-phosphate + D-Glucose  (cytosol)
   Genes: WP_045798253.1

64. Uridine hydrolase (URIH), EC 3.2.2.3
   H2O + Uridine => D-Ribose + Uracil  (cytosol)
   Genes: WP_045797714.1

65. L-xylulokinase (XYLK2), EC 2.7.1.53
   ATP + L-Xylulose => ADP + H+ + L-Xylulose 5-phosphate  (cytosol)

66. L-xylulose 5-phosphate 3-epimerase (X5PL3E), EC 5.1.3.22
   L-Xylulose 5-phosphate => L-Ribulose 5-phosphate  (cytosol)
   Genes: WP_021141502.1

67. Hexokinase (D-mannose:ATP) (HEX4), EC 2.7.1.7
   ATP + D-Mannose => ADP + H+ + D-Mannose 6-phosphate  (cytosol)

68. Mannose 6-phosphate phosphatase (MN6PP)
   H2O + D-Mannose 6-phosphate => D-Mannose + Phosphate  (cytosol)
   Genes: WP_021142388.1

Genes: WP_039697986.1, WP_045797960.1, WP_021142385.1, WP_033152502.1, WP_045798515.1, WP_045798203.1, WP_045797737.1, adhE, WP_045798091.1, WP_045797772.1, WP_024343743.1, WP_045798377.1, WP_099046270.1, ACN0NP_RS08380, WP_045797714.1, WP_021142326.1, WP_021142388.1, WP_045798316.1, WP_045798484.1, WP_080931012.1, pfkB, WP_021141595.1, WP_045798268.1, WP_045798486.1, WP_045798061.1, WP_045797734.1, WP_024344559.1, WP_045798253.1, WP_039698093.1, WP_021142967.1, pflB, WP_039690839.1, WP_045798261.1, WP_045798112.1, WP_099046261.1, glmM, WP_045798327.1, WP_021142127.1, WP_045797972.1, WP_045798295.1, WP_021141502.1, WP_045797726.1, WP_045797725.1, WP_045797727.1, WP_039690328.1, galE